Membrane Lipid Metabolism in an organism or community that the file does not name
Subsystem of GEM_coregenes_L_reuteri_in_MRS (Wannesvb/2025_GEMS_syncom_vagina), a genome-scale metabolic model of an organism or community that the file does not name. It holds 18 reactions and 3 genes.
The model file names no subsystems; reactions are grouped by the subsystem or pathway that their identifiers have in BiGG, VMH, KEGG or MetaCyc, so a group may be only a fragment of its pathway.

reaction | equation | compartment | EC | gene rule | PMID
Acyl-CoA dehydrogenase (octadecanoyl-CoA) | FAD + Stearoyl-CoA (n-C18:0CoA) ⇌ FADH2 + Trans-Octadec-2-enoyl-CoA | cytosol | - | - | -
3-cis-2-trans-enoyl-CoA isomerase | Octadecenoyl-CoA (n-C18:1CoA) ⇌ Trans-Octadec-2-enoyl-CoA | cytosol | 5.3.3.8 | - | -
3-cis-2-trans-enoyl-CoA isomerase | Hexadecenoyl-CoA (n-C16:1CoA) ⇌ Trans-Hexadec-2-enoyl-CoA | cytosol | 5.3.3.8 | - | -
3-hydroxyacyl-CoA dehydratase (3-hydroxyhexadecanoyl-CoA) | (S)-3-Hydroxyhexadecanoyl-CoA ⇌ H2O + Trans-Hexadec-2-enoyl-CoA | cytosol | 4.2.1.17, 4.2.1.74 | - | -
Acetyl-CoA C-acetyltransferase | 2 Acetyl-CoA ⇌ Acetoacetyl-CoA + CoA | cytosol | 2.3.1.9 | GCF_020785115_1_ASM2078511v1_protein_faa_WP_229284968_1 | -
Acetyl-CoA C-acyltransferase (butanoyl-CoA) (r) | Acetyl-CoA + Butanoyl-CoA ⇌ 3-Oxohexanoyl-CoA + CoA | cytosol | 2.3.1.16, 2.3.1.9 | GCF_020785115_1_ASM2078511v1_protein_faa_WP_229284968_1 | -
Acetyl-CoA C-acyltransferase (hexanoyl-CoA) (r) | Acetyl-CoA + Hexanoyl-CoA (n-C6:0CoA) ⇌ 3-Oxooctanoyl-CoA + CoA | cytosol | 2.3.1.9 | GCF_020785115_1_ASM2078511v1_protein_faa_WP_229284968_1 | -
Acetyl-CoA C-acyltransferase (octanoyl-CoA) (r) | Acetyl-CoA + Octanoyl-CoA (n-C8:0CoA) ⇌ 3-Oxodecanoyl-CoA + CoA | cytosol | 2.3.1.16, 2.3.1.9 | GCF_020785115_1_ASM2078511v1_protein_faa_WP_229284968_1 | -
Acetyl-CoA C-acyltransferase (decanoyl-CoA) (r) | Acetyl-CoA + Decanoyl-CoA (n-C10:0CoA) ⇌ 3-Oxododecanoyl-CoA + CoA | cytosol | 2.3.1.9 | GCF_020785115_1_ASM2078511v1_protein_faa_WP_229284968_1 | -
Acetyl-CoA C-acyltransferase (dodecanoyl-CoA) (r) | Acetyl-CoA + Dodecanoyl-CoA (n-C12:0CoA) ⇌ 3-Oxotetradecanoyl-CoA + CoA | cytosol | 2.3.1.16, 2.3.1.9 | GCF_020785115_1_ASM2078511v1_protein_faa_WP_229284968_1 | -
Acetyl-CoA C-acyltransferase (tetradecanoyl-CoA) (r) | Acetyl-CoA + Tetradecanoyl-CoA (n-C14:0CoA) ⇌ 3-Oxohexadecanoyl-CoA + CoA | cytosol | 2.3.1.155, 2.3.1.16, 2.3.1.9 | GCF_020785115_1_ASM2078511v1_protein_faa_WP_229284968_1 | -
3-hydroxyacyl-CoA dehydrogenase (3-oxohexadecanoyl-CoA) | 3-Oxohexadecanoyl-CoA + H+ + NADH ⇌ (S)-3-Hydroxyhexadecanoyl-CoA + NAD+ | cytosol | 1.1.1.211, 1.1.1.35 | - | -
Acetyl-CoA acyltransferase (hexadecanoyl-CoA), (r) | 3-Oxooctadecanoyl-CoA + CoA ⇌ Acetyl-CoA + Palmitoyl-CoA (n-C16:0CoA) | cytosol | - | GCF_020785115_1_ASM2078511v1_protein_faa_WP_229284968_1 | -
Acetyl-CoA carboxylase | Acetyl-CoA + ATP + Bicarbonate → ADP + H+ + Malonyl CoA + Phosphate | cytosol | 6.4.1.2 | GCF_020785175_1_ASM2078517v1_protein_faa_WP_016496835_1 or (GCF_001889975_1_ASM188997v1_protein_faa_WP_072575052_1 and GCF_020785175_1_ASM2078517v1_protein_faa_WP_016496835_1) | -
Acetyl-CoA C-acyltransferase (3-oxovaleryl-CoA) | Acetyl-CoA + Propanoyl-CoA ⇌ 3-Ocopentanoyl-CoA + CoA | cytosol | - | GCF_020785115_1_ASM2078511v1_protein_faa_WP_229284968_1 | -
3-hydroxyacyl-CoA dehydrogenase (3-hydroxyacyl-CoA dehydrogenase (3-oxovaleryl-CoA)) | 3-Ocopentanoyl-CoA + H+ + NADH ⇌ 3-Hydroxypentoyl-CoA + NAD+ | cytosol | - | - | -
3-hydroxyacyl-CoA dehydrogenase (3-oxooctadecanoyl-CoA), peroxisomal | 3-Oxooctadecanoyl-CoA + H+ + NADH ⇌ (S)-3-Hydroxyoctadecanoyl-CoA + NAD+ | cytosol | 1.1.1.35 | - | -
3-hydroxyacyl-CoA dehydrogenase (3-oxooctadecanoyl-CoA) | (S)-3-Hydroxyoctadecanoyl-CoA + NAD+ → 3-Oxooctadecanoyl-CoA + H+ + NADH | cytosol | 1.1.1.35 | - | -